AGORA2 Aeromonas veronii AER39: Geraniol degradation
Organism: Aeromonas veronii AER39
3 reactions and 8 genes.

reaction | equation | compartment | EC | gene rule | PMID
GDPDPL: geranyl-diphosphate diphosphate-lyase [(3R)-linalool-forming] | Geranyl diphosphate + H2O ⇌ (3R)-Linalool + Diphosphate | cytosol | - | WP_005335971.1 or HMPREF1167_RS07370 | -
GRNLOR: geranial:NAD+ oxidoreductase | H2O + NAD+ + trans-Citral ⇌ Geranic acid + 2 H+ + NADH | cytosol | - | HMPREF1167_RS01745 or WP_005333776.1 or HMPREF1167_RS00565 or WP_005333291.1 | -
HMHOR: 3-hydroxy-5-methylhex-4-enoyl-CoA:NAD+ oxidoreductase | 3-Hydroxy-5-methylhex-4-enoyl-CoA + NAD+ ⇌ 5-Methyl-3-oxo-4-hexenoyl-CoA + H+ + NADH | cytosol | - | HMPREF1167_RS16275 or HMPREF1167_RS00410 | -